A KEGG organism pathway
Organism: Rhodococcus sp. RCBS9 (Prokaryotes > Bacteria > Actinomycetota > Rhodococcus)
Derived from the reference map by orthology, which does not show that the pathway is active here.
Only part of this genome's gene assignments is listed here.

Reactions
* trans-2,3-Dihydroxycinnamate => 2-Hydroxy-6-ketononatrienedioate. trans-2,3-Dihydroxycinnamate + Oxygen <=> 2-Hydroxy-6-ketononatrienedioate (R06788, EC 1.13.11.16). Catalysed by 2,3-dihydroxyphenylpropionate 1,2-dioxygenase: P0M12_13905.
* 2-Hydroxy-6-ketononatrienedioate => 2-Hydroxy-2,4-pentadienoate. 2-Hydroxy-6-ketononatrienedioate + H2O <=> 2-Hydroxy-2,4-pentadienoate + Fumarate (R06789, EC 3.7.1.14). Catalysed by 2-hydroxy-6-oxonona-2,4-dienedioate hydrolase: P0M12_13910.
* 4-Hydroxy-2-oxopentanoate => Acetaldehyde. Acetaldehyde + Pyruvate <=> 4-Hydroxy-2-oxopentanoate (R00750, EC 4.1.3.39). Catalysed by 4-hydroxy 2-oxovalerate aldolase: dmpG (P0M12_10855), dmpG (P0M12_16315).
* Phenylacetic acid => Phenylacetyl-CoA. ATP + Phenylacetic acid + CoA <=> AMP + Diphosphate + Phenylacetyl-CoA (R02539, EC 6.2.1.30). Catalysed by phenylacetate-CoA ligase: paaF (P0M12_09695).
* Phenylacetyl-CoA => 2-(1,2-Epoxy-1,2-dihydrophenyl)acetyl-CoA. Phenylacetyl-CoA + Oxygen + NADPH + H+ <=> 2-(1,2-Epoxy-1,2-dihydrophenyl)acetyl-CoA + H2O + NADP+ (R09838, EC 1.14.13.149). Catalysed by ring-1,2-phenylacetyl-CoA epoxidase subunit PaaA: paaA (P0M12_09720); ring-1,2-phenylacetyl-CoA epoxidase subunit PaaB: paaB (P0M12_09715); ring-1,2-phenylacetyl-CoA epoxidase subunit PaaC: paaC (P0M12_09710); ring-1,2-phenylacetyl-CoA epoxidase subunit PaaD: paaJ (P0M12_09705); ring-1,2-phenylacetyl-CoA epoxidase subunit PaaE: paaK (P0M12_09700).
* 3-(2,3-Dihydroxyphenyl)propanoate => 2-Hydroxy-6-oxonona-2,4-diene-1,9-dioate. 3-(2,3-Dihydroxyphenyl)propanoate + Oxygen <=> 2-Hydroxy-6-oxonona-2,4-diene-1,9-dioate (R04376, EC 1.13.11.16). Catalysed by 2,3-dihydroxyphenylpropionate 1,2-dioxygenase: P0M12_13905.
* 2-Hydroxy-6-oxonona-2,4-diene-1,9-dioate => Succinate + 2-Hydroxy-2,4-pentadienoate. 2-Hydroxy-2,4-pentadienoate + Succinate <=> 2-Hydroxy-6-oxonona-2,4-diene-1,9-dioate + H2O (R02603, EC 3.7.1.14). Catalysed by 2-hydroxy-6-oxonona-2,4-dienedioate hydrolase: P0M12_13910.
* Phenylacetyl-CoA => Phenylacetic acid. Phenylacetyl-CoA + H2O <=> Phenylacetic acid + CoA (R09840, EC 3.1.2.-). Catalysed by acyl-CoA thioesterase: paaI (P0M12_09755).
* L-Phenylalanine => 2-Phenylacetamide. L-Phenylalanine + Oxygen <=> 2-Phenylacetamide + CO2 (R00698, EC 1.11.1.21). Catalysed by catalase-peroxidase: katG (P0M12_18290).

Name of this pathway: Phenylalanine metabolism - Rhodococcus sp. RCBS9
KEGG pathway rhrc00360
Class: Metabolism > Amino acid metabolism
